AGORA2 Blautia nov ERR2230075: Tyrosine metabolism
Organism: Blautia nov ERR2230075
3 reactions and 7 genes.

reaction | equation | compartment | EC | gene rule | PMID
PPND: prephenate dehydrogenase | NAD+ + Prephenate -> 3-(4-hydroxyphenyl)pyruvate + CO2 + NADH | cytosol | 1.3.1.12 | ERR2230075.contigs.RAST.CDS.1428 | -
TYRTA: Tyrosine Transaminase | 2-Oxoglutarate + L-tyrosine <-> 3-(4-hydroxyphenyl)pyruvate + L-glutamate | cytosol | 2.6.1.1, 2.6.1.5, 2.6.1.57, 2.6.1.9 | (ERR2230075.contigs.RAST.CDS.3731 or ERR2230075.contigs.RAST.CDS.783 or ERR2230075.contigs.RAST.CDS.1755 or ERR2230075.contigs.RAST.CDS.1006 or ERR2230075.contigs.RAST.CDS.4158) or ERR2230075.contigs.RAST.CDS.3731 or (ERR2230075.contigs.RAST.CDS.3796 and unknown gene) | -
PPND2: PrephenateNADP+ oxidoreductase(decarboxylating) | NADP+ + Prephenate -> 3-(4-hydroxyphenyl)pyruvate + CO2 + NADPH | cytosol | 1.3.1.13 | ERR2230075.contigs.RAST.CDS.1428 | -